Phosphatidylcholine Biosynthesis PC(22:5(7Z,10Z,13Z,16Z,19Z)/18:3(9Z,12Z,15Z)) (SMP0131268, PW132936)

Organism: Mus musculus
Category: Metabolite Pathway / Metabolic
Propagated by homology from PW015821

Reactions among these elements
1. Ethanolamine + Adenosine triphosphate => O-Phosphoethanolamine + Adenosine diphosphate + Hydrogen Ion; catalyst: Choline/ethanolamine kinase (Chka)
2. Cytidine triphosphate + O-Phosphoethanolamine => Pyrophosphate + CDP-ethanolamine; catalyst: Ethanolamine-phosphate cytidylyltransferase (Pcyt2)
3. CDP-ethanolamine + DG(22:5(7Z,10Z,13Z,16Z,19Z)/18:3(9Z,12Z,15Z)/0:0) => Cytidine monophosphate + PE(22:5(7Z,10Z,13Z,16Z,19Z)/18:3(9Z,12Z,15Z)); catalyst: Choline/ethanolaminephosphotransferase
4. S-Adenosylmethionine + PE(22:5(7Z,10Z,13Z,16Z,19Z)/18:3(9Z,12Z,15Z)) => S-Adenosylhomocysteine + PE-NMe(22:5(7Z,10Z,13Z,16Z,19Z)/18:3(9Z,12Z,15Z)); catalyst: Phosphatidylethanolamine N-methyltransferase
5. PE-NMe(22:5(7Z,10Z,13Z,16Z,19Z)/18:3(9Z,12Z,15Z)) + S-Adenosylmethionine => PE-NMe2(22:5(7Z,10Z,13Z,16Z,19Z)/18:3(9Z,12Z,15Z)) + S-Adenosylhomocysteine; catalyst: Phosphatidylethanolamine N-methyltransferase
6. S-Adenosylmethionine + PE-NMe2(22:5(7Z,10Z,13Z,16Z,19Z)/18:3(9Z,12Z,15Z)) => S-Adenosylhomocysteine + PC(22:5(7Z,10Z,13Z,16Z,19Z)/18:3(9Z,12Z,15Z)); catalyst: Phosphatidylethanolamine N-methyltransferase
7. Choline + Adenosine triphosphate => Phosphorylcholine + Adenosine diphosphate; catalyst: Choline/ethanolamine kinase (Chka)
8. Phosphorylcholine + Cytidine triphosphate + Hydrogen Ion => CDP-Choline + Pyrophosphate; catalyst: Choline-phosphate cytidylyltransferase (Pcyt1a)
9. CDP-Choline + DG(22:5(7Z,10Z,13Z,16Z,19Z)/18:3(9Z,12Z,15Z)/0:0) => Cytidine monophosphate + Hydrogen Ion + PC(22:5(7Z,10Z,13Z,16Z,19Z)/18:3(9Z,12Z,15Z)); catalyst: Choline/ethanolaminephosphotransferase
10. PS(22:5(7Z,10Z,13Z,16Z,19Z)/18:3(9Z,12Z,15Z)) => PE(22:5(7Z,10Z,13Z,16Z,19Z)/18:3(9Z,12Z,15Z)) + Carbon dioxide; catalyst: Phosphatidylserine decarboxylase

Proteins
Ethanolamine-phosphate cytidylyltransferase (Pcyt2, Q922E4); Phosphatidylethanolamine N-methyltransferase (Pemt, Q61907); Phosphatidylethanolamine N-methyltransferase (Pemt, Q8R0I1); Choline-phosphate cytidylyltransferase; Choline/ethanolamine kinase; Choline/EthanolaminePhosphoTransferase

Genes in the diagram
Chka, Cept1

Metabolites
Adenosine diphosphate; Adenosine triphosphate; Carbon dioxide; CDP-Choline; CDP-ethanolamine; Choline; Cytidine monophosphate; Cytidine triphosphate; DG(22:5(7Z,10Z,13Z,16Z,19Z)/18:3(9Z,12Z,15Z)/0:0); Ethanolamine; Hydrogen Ion; O-Phosphoethanolamine; PC(22:5(7Z,10Z,13Z,16Z,19Z)/18:3(9Z,12Z,15Z)); PE(22:5(7Z,10Z,13Z,16Z,19Z)/18:3(9Z,12Z,15Z)); PE-NMe(22:5(7Z,10Z,13Z,16Z,19Z)/18:3(9Z,12Z,15Z)); PE-NMe2(22:5(7Z,10Z,13Z,16Z,19Z)/18:3(9Z,12Z,15Z)); Phosphorylcholine; PS(22:5(7Z,10Z,13Z,16Z,19Z)/18:3(9Z,12Z,15Z)); Pyrophosphate; S-Adenosylhomocysteine; S-Adenosylmethionine

Description
Phosphatidylcholines (PC) are a class of phospholipids that incorporate a phosphocholine headgroup into a diacylglycerol backbone. They are the most abundant phospholipid in eukaryotic cell membranes and has both structural and signalling roles. In eukaryotes, there exist two phosphatidylcholine biosynthesis pathways: the Kennedy pathway and the methylation pathway. The Kennedy pathway begins with the direct phosphorylation of free choline into phosphocholine followed by conversion into CDP-choline and subsequently phosphatidylcholine. It is the major synthesis route in animals. The methylation pathway involves the 3 successive methylations of phosphatidylethanolamine to form phosphatidylcholine. The first reaction of the Kennedy pathway involves the cytosol-localized enzyme choline/ethanolamine kinase catalyzing the conversion of choline into phosphocholine. Second, choline-phosphate cytidylyltransferase, localized to the endoplasmic reticulum membrane, catalyzes the conversion of phosphocholine to CDP-choline. Last, choline/ethanolaminephosphotransferase catalyzes phosphatidylcholine biosynthesis from CDP-choline. It requires either magnesium or manganese ions as cofactors. A parallel Kennedy pathway forms phosphatidylethanolamine from ethanolamine - the only difference being a different enzyme, ethanolamine-phosphate cytidylyltransferase, catalyzing the second step. Phosphatidylethanolamine is also synthesized from phosphatidylserine in the mitochondrial membrane by phosphatidylserine decarboxylase. Phosphatidylethanolamine funnels into the methylation pathway in which phosphatidylethanolamine N-methyltransferase (PEMT) then catalyzes three sequential N-methylation steps to convert phosphatidylethanolamine to phosphatidylcholine. PEMT uses S-adenosyl-L-methionine as a methyl donor.

References
PMID 8307580, PMID 7918629, PMID 9148929, PMID 15489334, PMID 21183079, PMID 9714798, PMID 10706593, PMID 19468303